One subsystem of Model Exported from COBRA Toolbox (hongzhonglu/yeast_GEM_multi_omics_analysis), a genome-scale metabolic model of Saccharomyces cerevisiae S288C: 10 reactions and 16 genes.

1. acetyl-CoA synthetase
   acetate + ATP + CoA -> acetyl-CoA + AMP + diphosphate  (cytoplasm)
   Genes: ACS1 [YAL054C] or ACS2 [YLR153C]

2. acetyl-CoA synthetase nuclear
   acetate + ATP + CoA -> acetyl-CoA + AMP + diphosphate  (cytoplasm)
   Genes: ACS2 [YLR153C]

3. homocitrate synthase
   2-oxoglutarate + acetyl-CoA + H2O -> CoA + H+ + homocitrate  (cytoplasm)
   Genes: LYS21 [YDL131W] or LYS20 [YDL182W]
   Note: MetaNetX ID curated (PR #220)

4. aldehyde dehydrogenase (acetylaldehyde, NADP)
   acetaldehyde + H2O + NADP(+) -> acetate + 2 H+ + NADPH  (cytoplasm)
   Genes: ALD5 [YER073W] or ALD4 [YOR374W]

5. hydroxyacylglutathione hydrolase
   (R)-S-lactoylglutathione + H2O -> (R)-lactate + glutathione + H+  (cytoplasm)
   Genes: GLO2 [YDR272W]

6. (R)-lactate hydro-lyase
   (R)-lactate + H+ <-> H2O + methylglyoxal  (cytoplasm)
   Genes: HSP31 [YDR533C] or SNO4 [YMR322C] or HSP33 [YOR391C] or HSP32 [YPL280W]
   Note: added after new annotation (PR #142)

7. malic enzyme (NAD)
   (S)-malate + NAD -> CO2 + NADH + pyruvate  (cytoplasm)
   Genes: MAE1 [YKL029C]

8. (R)-2-hydroxyglutarate:pyruvate oxidoreductase
   pyruvate + 2-hydroxyglutarate -> (R)-lactate + 2-oxoglutarate  (cytoplasm)
   Genes: DLD2 [YDL178W] or DLD3 [YEL071W]

9. homocitrate synthase
   2-oxoglutarate + acetyl-CoA + H2O -> CoA + H+ + homocitrate  (cytoplasm)
   Genes: LYS21 [YDL131W] or LYS20 [YDL182W]
   Note: MetaNetX ID curated (PR #220)

10. pyruvate carboxylase
   ATP + bicarbonate + pyruvate -> ADP + H+ + oxaloacetate + phosphate  (cytoplasm)
   Genes: PYC2 [YBR218C] or PYC1 [YGL062W]

Genes: ACS1, ACS2, ALD5, ALD4, LYS21, LYS20, GLO2, MAE1, PYC2, PYC1, HSP31, SNO4, HSP33, HSP32, DLD2, DLD3

Subsystem: Pyruvate metabolism